Transport, periplasmatic in Escherichia coli 2785200 (part 1 of 5)
Subsystem of AGORA2 Escherichia coli 2785200, a genome-scale metabolic model of Escherichia coli 2785200, version 2.01. It holds 1157 reactions.

1. 1,5-Diaminopentane diffusion extracellular to periplasm
   1,5-Diaminopentane [extracellular space] ⇌ 1,5-Diaminopentane [periplasm]

2. 1,5-Diaminopentane (cadaverine) export, periplasmatic
   1,5-Diaminopentane [cytosol] → 1,5-Diaminopentane [periplasm]

3. 1-hydroxy S-ibuprofen-glucuronide diffusion extracellular to periplasm
   1-hydroxy S-ibuprofen-glucuronide [extracellular space] ⇌ 1-hydroxy S-ibuprofen-glucuronide [periplasm]

4. Glucuronate transport in via proton symport (in),1-hydroxy S-ibuprofen-glucuronide, periplasmatic
   1-hydroxy S-ibuprofen-glucuronide [periplasm] + H+ [periplasm] → 1-hydroxy S-ibuprofen-glucuronide [cytosol] + H+ [cytosol]

5. beta-glucuronidase reaction product export,1-hydroxy S-ibuprofen, periplasmatic
   1-hydroxy S-ibuprofen [cytosol] → 1-hydroxy S-ibuprofen [periplasm]

6. 1-hydroxy S-ibuprofen diffusion extracellular to periplasm
   1-hydroxy S-ibuprofen [extracellular space] ⇌ 1-hydroxy S-ibuprofen [periplasm]

7. 1-OH-midazolam-glucuronide diffusion extracellular to periplasm
   1-OH-midazolam-glucuronide [extracellular space] ⇌ 1-OH-midazolam-glucuronide [periplasm]

8. Glucuronate transport in via proton symport 1-OH-midazolam-glucuronide, periplasmatic
   1-OH-midazolam-glucuronide [periplasm] + H+ [periplasm] → 1-OH-midazolam-glucuronide [cytosol] + H+ [cytosol]

9. beta-glucuronidase reaction product export 1-OH-midazolam, periplasmatic
   1-OH-midazolam [cytosol] → 1-OH-midazolam [periplasm]

10. 1-OH-midazolam diffusion extracellular to periplasm
   1-OH-midazolam [extracellular space] ⇌ 1-OH-midazolam [periplasm]

11. 2-Dehydro-3-deoxy-D-gluconate diffusion extracellular to periplasm
   2-Dehydro-3-deoxy-D-gluconate [extracellular space] ⇌ 2-Dehydro-3-deoxy-D-gluconate [periplasm]

12. 2-dehydro-3-deoxy-D-gluconate transport via proton symport, reversible, periplasmatic
   2-Dehydro-3-deoxy-D-gluconate [periplasm] + H+ [periplasm] ⇌ 2-Dehydro-3-deoxy-D-gluconate [cytosol] + H+ [cytosol]

13. 2-Demethylmenaquinone 8 diffusion extracellular to periplasm
   2-Demethylmenaquinone 8 [extracellular space] ⇌ 2-Demethylmenaquinone 8 [periplasm]

14. 2-Demethylmenaquinone 8 uptake via ABC transporter, periplasmatic
   2-Demethylmenaquinone 8 [periplasm] + ATP [cytosol] + H2O [cytosol] → 2-Demethylmenaquinone 8 [cytosol] + ADP [cytosol] + H+ [cytosol] + phosphate [cytosol]

15. 2-hydroxy-atorvastatin-acyl-glucuronide diffusion extracellular to periplasm
   2-hydroxy-atorvastatin-acyl-glucuronide [extracellular space] ⇌ 2-hydroxy-atorvastatin-acyl-glucuronide [periplasm]

16. Glucuronate transport in via proton symport 2-hydroxy-atorvastatin-acyl-glucuronide, periplasmatic
   2-hydroxy-atorvastatin-acyl-glucuronide [periplasm] + H+ [periplasm] → 2-hydroxy-atorvastatin-acyl-glucuronide [cytosol] + H+ [cytosol]

17. beta-glucuronidase reaction product export 2-hydroxy-atorvastatin-acid / ortho-hydroxy-atorvastatin acid, periplasmatic
   2-hydroxy-atorvastatin-acid / ortho-hydroxy-atorvastatin acid [cytosol] → 2-hydroxy-atorvastatin-acid / ortho-hydroxy-atorvastatin acid [periplasm]

18. 2-hydroxy-atorvastatin-acid / ortho-hydroxy-atorvastatin acid diffusion extracellular to periplasm
   2-hydroxy-atorvastatin-acid / ortho-hydroxy-atorvastatin acid [extracellular space] ⇌ 2-hydroxy-atorvastatin-acid / ortho-hydroxy-atorvastatin acid [periplasm]

19. 2-hydroxy-atorvastatin-lactone-glucuronide diffusion extracellular to periplasm
   2-hydroxy-atorvastatin-lactone-glucuronide [extracellular space] ⇌ 2-hydroxy-atorvastatin-lactone-glucuronide [periplasm]

20. Glucuronate transport in via proton symport 2-hydroxy-atorvastatin-lactone-glucuronide, periplasmatic
   2-hydroxy-atorvastatin-lactone-glucuronide [periplasm] + H+ [periplasm] → 2-hydroxy-atorvastatin-lactone-glucuronide [cytosol] + H+ [cytosol]

21. beta-glucuronidase reaction product export 2-hydroxy-atorvastatin-lactone / ortho-hydroxy-atorvastatin lactone, periplasmatic
   2-hydroxy-atorvastatin-lactone / ortho-hydroxy-atorvastatin lactone [cytosol] → 2-hydroxy-atorvastatin-lactone / ortho-hydroxy-atorvastatin lactone [periplasm]

22. 2-hydroxy-atorvastatin-lactone / ortho-hydroxy-atorvastatin lactone diffusion extracellular to periplasm
   2-hydroxy-atorvastatin-lactone / ortho-hydroxy-atorvastatin lactone [extracellular space] ⇌ 2-hydroxy-atorvastatin-lactone / ortho-hydroxy-atorvastatin lactone [periplasm]

23. 2-hydroxy S-ibuprofen-glucuronide diffusion extracellular to periplasm
   2-hydroxy S-ibuprofen-glucuronide [extracellular space] ⇌ 2-hydroxy S-ibuprofen-glucuronide [periplasm]

24. Glucuronate transport in via proton symport (in),2-hydroxy S-ibuprofen-glucuronide, periplasmatic
   2-hydroxy S-ibuprofen-glucuronide [periplasm] + H+ [periplasm] → 2-hydroxy S-ibuprofen-glucuronide [cytosol] + H+ [cytosol]

25. beta-glucuronidase reaction product export,2-hydroxy-S-ibuprofen, periplasmatic
   2-hydroxy-S-ibuprofen [cytosol] → 2-hydroxy-S-ibuprofen [periplasm]

26. 2-hydroxy-S-ibuprofen diffusion extracellular to periplasm
   2-hydroxy-S-ibuprofen [extracellular space] ⇌ 2-hydroxy-S-ibuprofen [periplasm]

27. 2-Hydroxyphenylacetate diffusion extracellular to periplasm
   2-Hydroxyphenylacetate [extracellular space] ⇌ 2-Hydroxyphenylacetate [periplasm]

28. 2-Hydroxyphenylacetate transport in via proton symport reversible, periplasmatic
   2-Hydroxyphenylacetate [periplasm] + H+ [periplasm] ⇌ 2-Hydroxyphenylacetate [cytosol] + H+ [cytosol]

29. 2-Oxobutanoate diffusion extracellular to periplasm
   2-Oxobutanoate [extracellular space] ⇌ 2-Oxobutanoate [periplasm]

30. 2-Oxobutanoate transport via proton symport, reversible, periplasmatic
   2-Oxobutanoate [periplasm] + H+ [periplasm] ⇌ 2-Oxobutanoate [cytosol] + H+ [cytosol]

31. 2-Hydroxy Carbamazepine Glucuronide diffusion extracellular to periplasm
   2-Hydroxy Carbamazepine Glucuronide [extracellular space] ⇌ 2-Hydroxy Carbamazepine Glucuronide [periplasm]

32. Glucuronate transport in via proton symport 2-Hydroxy Carbamazepine Glucuronide, periplasmatic
   2-Hydroxy Carbamazepine Glucuronide [periplasm] + H+ [periplasm] → 2-Hydroxy Carbamazepine Glucuronide [cytosol] + H+ [cytosol]

33. beta-glucuronidase reaction product export 2-Hydroxycarbamazepine, periplasmatic
   2-Hydroxycarbamazepine [cytosol] → 2-Hydroxycarbamazepine [periplasm]

34. 2-Hydroxycarbamazepine diffusion extracellular to periplasm
   2-Hydroxycarbamazepine [extracellular space] ⇌ 2-Hydroxycarbamazepine [periplasm]

35. 2-Hydroxymetronidazole Glucuronide diffusion extracellular to periplasm
   2-Hydroxymetronidazole Glucuronide [extracellular space] ⇌ 2-Hydroxymetronidazole Glucuronide [periplasm]

36. Glucuronate transport in via proton symport 2-Hydroxymetronidazole Glucuronide, periplasmatic
   2-Hydroxymetronidazole Glucuronide [periplasm] + H+ [periplasm] → 2-Hydroxymetronidazole Glucuronide [cytosol] + H+ [cytosol]

37. beta-glucuronidase reaction product export 2-Hydroxymetronidazole, periplasmatic
   2-Hydroxymetronidazole [cytosol] → 2-Hydroxymetronidazole [periplasm]

38. 2-Hydroxymetronidazole diffusion extracellular to periplasm
   2-Hydroxymetronidazole [extracellular space] ⇌ 2-Hydroxymetronidazole [periplasm]

39. (3,4-dihydroxyphenyl)acetate diffusion extracellular to periplasm
   (3,4-dihydroxyphenyl)acetate [extracellular space] ⇌ (3,4-dihydroxyphenyl)acetate [periplasm]

40. (3,4-dihydroxyphenyl)acetate transport in via proton symport reversible, periplasmatic
   (3,4-dihydroxyphenyl)acetate [periplasm] + H+ [periplasm] ⇌ (3,4-dihydroxyphenyl)acetate [cytosol] + H+ [cytosol]

41. L-dopa diffusion extracellular to periplasm
   L-dopa [extracellular space] ⇌ L-dopa [periplasm]

42. L-Dopa/Dopamine antiport, periplasmatic
   L-dopa [periplasm] + Dopamine [cytosol] ⇌ L-dopa [cytosol] + Dopamine [periplasm]

43. Dopamine diffusion extracellular to periplasm
   Dopamine [extracellular space] ⇌ Dopamine [periplasm]

44. 3-hydroxy S-ibuprofen-glucuronide diffusion extracellular to periplasm
   3-hydroxy S-ibuprofen-glucuronide [extracellular space] ⇌ 3-hydroxy S-ibuprofen-glucuronide [periplasm]

45. Glucuronate transport in via proton symport (in),3-hydroxy S-ibuprofen-glucuronide, periplasmatic
   3-hydroxy S-ibuprofen-glucuronide [periplasm] + H+ [periplasm] → 3-hydroxy S-ibuprofen-glucuronide [cytosol] + H+ [cytosol]

46. beta-glucuronidase reaction product export,3-hydroxy S-ibuprofen, periplasmatic
   3-hydroxy S-ibuprofen [cytosol] → 3-hydroxy S-ibuprofen [periplasm]

47. 3-hydroxy S-ibuprofen diffusion extracellular to periplasm
   3-hydroxy S-ibuprofen [extracellular space] ⇌ 3-hydroxy S-ibuprofen [periplasm]

48. 3-Hydroxyphenylacetate diffusion extracellular to periplasm
   3-Hydroxyphenylacetate [extracellular space] ⇌ 3-Hydroxyphenylacetate [periplasm]

49. 3-Hydroxyphenylacetate transport in via proton symport reversible, periplasmatic
   3-Hydroxyphenylacetate [periplasm] + H+ [periplasm] ⇌ 3-Hydroxyphenylacetate [cytosol] + H+ [cytosol]

50. beta-glucuronidase reaction product export 3-methoxy-acetaminophen, periplasmatic
   3-methoxy-acetaminophen [cytosol] → 3-methoxy-acetaminophen [periplasm]

51. 3-methoxy-acetaminophen diffusion extracellular to periplasm
   3-methoxy-acetaminophen [extracellular space] ⇌ 3-methoxy-acetaminophen [periplasm]

52. 3-Hydroxy Carbamazepine Glucuronide diffusion extracellular to periplasm
   3-Hydroxy Carbamazepine Glucuronide [extracellular space] ⇌ 3-Hydroxy Carbamazepine Glucuronide [periplasm]

53. Glucuronate transport in via proton symport 3-Hydroxy Carbamazepine Glucuronide, periplasmatic
   3-Hydroxy Carbamazepine Glucuronide [periplasm] + H+ [periplasm] → 3-Hydroxy Carbamazepine Glucuronide [cytosol] + H+ [cytosol]

54. beta-glucuronidase reaction product export 3-Hydroxycarbamazepine, periplasmatic
   3-Hydroxycarbamazepine [cytosol] → 3-Hydroxycarbamazepine [periplasm]

55. 3-Hydroxycarbamazepine diffusion extracellular to periplasm
   3-Hydroxycarbamazepine [extracellular space] ⇌ 3-Hydroxycarbamazepine [periplasm]

56. 3-Hydroxydesloratadine Glucuronide diffusion extracellular to periplasm
   3-Hydroxydesloratadine Glucuronide [extracellular space] ⇌ 3-Hydroxydesloratadine Glucuronide [periplasm]

57. Glucuronate transport in via proton symport 3-Hydroxydesloratadine Glucuronide, periplasmatic
   3-Hydroxydesloratadine Glucuronide [periplasm] + H+ [periplasm] → 3-Hydroxydesloratadine Glucuronide [cytosol] + H+ [cytosol]

58. beta-glucuronidase reaction product export 3-Hydroxydesloratadine, periplasmatic
   3-Hydroxydesloratadine [cytosol] → 3-Hydroxydesloratadine [periplasm]

59. 3-Hydroxydesloratadine diffusion extracellular to periplasm
   3-Hydroxydesloratadine [extracellular space] ⇌ 3-Hydroxydesloratadine [periplasm]

60. 3-Hydroxy N-Desethylamiodarone Glucuronide (3-Hydroxy_MDEA_Glc) (M15) diffusion extracellular to periplasm
   3-Hydroxy N-Desethylamiodarone Glucuronide (3-Hydroxy_MDEA_Glc) (M15) [extracellular space] ⇌ 3-Hydroxy N-Desethylamiodarone Glucuronide (3-Hydroxy_MDEA_Glc) (M15) [periplasm]

61. Glucuronate transport in via proton symport 3-Hydroxy N-Desethylamiodarone Glucuronide (3-Hydroxy_MDEA_Glc) (M15), periplasmatic
   3-Hydroxy N-Desethylamiodarone Glucuronide (3-Hydroxy_MDEA_Glc) (M15) [periplasm] + H+ [periplasm] → 3-Hydroxy N-Desethylamiodarone Glucuronide (3-Hydroxy_MDEA_Glc) (M15) [cytosol] + H+ [cytosol]

62. beta-glucuronidase reaction product export 3-Hydroxy N-Desethylamiodarone (3-Hydroxy_MDEA) (M8), periplasmatic
   3-Hydroxy N-Desethylamiodarone (3-Hydroxy_MDEA) (M8) [cytosol] → 3-Hydroxy N-Desethylamiodarone (3-Hydroxy_MDEA) (M8) [periplasm]

63. 3-Hydroxy N-Desethylamiodarone (3-Hydroxy_MDEA) (M8) diffusion extracellular to periplasm
   3-Hydroxy N-Desethylamiodarone (3-Hydroxy_MDEA) (M8) [extracellular space] ⇌ 3-Hydroxy N-Desethylamiodarone (3-Hydroxy_MDEA) (M8) [periplasm]

64. 3-Hydroxymorphinan O-Glucuronide diffusion extracellular to periplasm
   3-Hydroxymorphinan O-Glucuronide [extracellular space] ⇌ 3-Hydroxymorphinan O-Glucuronide [periplasm]

65. Glucuronate transport in via proton symport 3-Hydroxymorphinan O-Glucuronide, periplasmatic
   3-Hydroxymorphinan O-Glucuronide [periplasm] + H+ [periplasm] → 3-Hydroxymorphinan O-Glucuronide [cytosol] + H+ [cytosol]

66. beta-glucuronidase reaction product export 3-Hydroxymorphinan, periplasmatic
   3-Hydroxymorphinan [cytosol] → 3-Hydroxymorphinan [periplasm]

67. 3-Hydroxymorphinan diffusion extracellular to periplasm
   3-Hydroxymorphinan [extracellular space] ⇌ 3-Hydroxymorphinan [periplasm]

68. 4-Aminobutanoate diffusion extracellular to periplasm
   4-Aminobutanoate [extracellular space] ⇌ 4-Aminobutanoate [periplasm]

69. 4-aminobutyrate reversible transport in via proton symport, irreversible, periplasmatic
   4-Aminobutanoate [periplasm] + H+ [periplasm] → 4-Aminobutanoate [cytosol] + H+ [cytosol]

70. 4-aminobutyrate/glutamate antiport, periplasmatic
   4-Aminobutanoate [cytosol] + L-glutamate [periplasm] ⇌ 4-Aminobutanoate [periplasm] + L-glutamate [cytosol]

71. 4-Aminobenzoate diffusion extracellular to periplasm
   4-Aminobenzoate [extracellular space] ⇌ 4-Aminobenzoate [periplasm]

72. 4-aminobenzoic acid transport via proton symport, periplasmatic
   4-Aminobenzoate [periplasm] + H+ [periplasm] → 4-Aminobenzoate [cytosol] + H+ [cytosol]

73. 4-Dehydroxytempol 1-O-Glucuronide diffusion extracellular to periplasm
   4-Dehydroxytempol 1-O-Glucuronide [extracellular space] ⇌ 4-Dehydroxytempol 1-O-Glucuronide [periplasm]

74. Glucuronate transport in via proton symport 4-Dehydroxytempol 1-O-Glucuronide, periplasmatic
   4-Dehydroxytempol 1-O-Glucuronide [periplasm] + H+ [periplasm] → 4-Dehydroxytempol 1-O-Glucuronide [cytosol] + H+ [cytosol]

75. beta-glucuronidase reaction product export 4-Dehydroxytempol, periplasmatic
   4-Dehydroxytempol [cytosol] → 4-Dehydroxytempol [periplasm]

76. 4-Dehydroxytempol diffusion extracellular to periplasm
   4-Dehydroxytempol [extracellular space] ⇌ 4-Dehydroxytempol [periplasm]

77. 4-OH-midazolam-glucuronide diffusion extracellular to periplasm
   4-OH-midazolam-glucuronide [extracellular space] ⇌ 4-OH-midazolam-glucuronide [periplasm]

78. Glucuronate transport in via proton symport 4-OH-midazolam-glucuronide, periplasmatic
   4-OH-midazolam-glucuronide [periplasm] + H+ [periplasm] → 4-OH-midazolam-glucuronide [cytosol] + H+ [cytosol]

79. (4-hydroxyphenyl)acetaldehyde diffusion extracellular to periplasm
   (4-hydroxyphenyl)acetaldehyde [extracellular space] ⇌ (4-hydroxyphenyl)acetaldehyde [periplasm]

80. (4-hydroxyphenyl)acetaldehyde transport in via proton symport reversible, periplasmatic
   (4-hydroxyphenyl)acetaldehyde [periplasm] + H+ [periplasm] ⇌ (4-hydroxyphenyl)acetaldehyde [cytosol] + H+ [cytosol]

81. beta-glucuronidase reaction product export 4-OH-midazolam, periplasmatic
   4-OH-midazolam [cytosol] → 4-OH-midazolam [periplasm]

82. 4-OH-midazolam diffusion extracellular to periplasm
   4-OH-midazolam [extracellular space] ⇌ 4-OH-midazolam [periplasm]

83. 4-Hydroxydiclofenac Glucuronide diffusion extracellular to periplasm
   4-Hydroxydiclofenac Glucuronide [extracellular space] ⇌ 4-Hydroxydiclofenac Glucuronide [periplasm]

84. Glucuronate transport in via proton symport 4-Hydroxydiclofenac Glucuronide, periplasmatic
   4-Hydroxydiclofenac Glucuronide [periplasm] + H+ [periplasm] → 4-Hydroxydiclofenac Glucuronide [cytosol] + H+ [cytosol]

85. beta-glucuronidase reaction product export 4-Hydroxydiclofenac, periplasmatic
   4-Hydroxydiclofenac [cytosol] → 4-Hydroxydiclofenac [periplasm]

86. 4-Hydroxydiclofenac diffusion extracellular to periplasm
   4-Hydroxydiclofenac [extracellular space] ⇌ 4-Hydroxydiclofenac [periplasm]

87. 4-Hydroxybenzyl Ketoprofen Glucuronide diffusion extracellular to periplasm
   4-Hydroxybenzyl Ketoprofen Glucuronide [extracellular space] ⇌ 4-Hydroxybenzyl Ketoprofen Glucuronide [periplasm]

88. Glucuronate transport in via proton symport 4-Hydroxybenzyl Ketoprofen Glucuronide, periplasmatic
   4-Hydroxybenzyl Ketoprofen Glucuronide [periplasm] + H+ [periplasm] → 4-Hydroxybenzyl Ketoprofen Glucuronide [cytosol] + H+ [cytosol]

89. beta-glucuronidase reaction product export 4-Hydroxybenzyl Ketoprofen, periplasmatic
   4-Hydroxybenzyl Ketoprofen [cytosol] → 4-Hydroxybenzyl Ketoprofen [periplasm]

90. 4-Hydroxybenzyl Ketoprofen diffusion extracellular to periplasm
   4-Hydroxybenzyl Ketoprofen [extracellular space] ⇌ 4-Hydroxybenzyl Ketoprofen [periplasm]

91. 4-Hydroxy Levamisole Glucuronide diffusion extracellular to periplasm
   4-Hydroxy Levamisole Glucuronide [extracellular space] ⇌ 4-Hydroxy Levamisole Glucuronide [periplasm]

92. Glucuronate transport in via proton symport 4-Hydroxy Levamisole Glucuronide, periplasmatic
   4-Hydroxy Levamisole Glucuronide [periplasm] + H+ [periplasm] → 4-Hydroxy Levamisole Glucuronide [cytosol] + H+ [cytosol]

93. beta-glucuronidase reaction product export 4-Hydroxy Levamisole (M1), periplasmatic
   4-Hydroxy Levamisole (M1) [cytosol] → 4-Hydroxy Levamisole (M1) [periplasm]

94. 4-Hydroxy Levamisole (M1) diffusion extracellular to periplasm
   4-Hydroxy Levamisole (M1) [extracellular space] ⇌ 4-Hydroxy Levamisole (M1) [periplasm]

95. 4-Hydroxymethamphetamine Glucuronide diffusion extracellular to periplasm
   4-Hydroxymethamphetamine Glucuronide [extracellular space] ⇌ 4-Hydroxymethamphetamine Glucuronide [periplasm]

96. Glucuronate transport in via proton symport 4-Hydroxymethamphetamine Glucuronide, periplasmatic
   4-Hydroxymethamphetamine Glucuronide [periplasm] + H+ [periplasm] → 4-Hydroxymethamphetamine Glucuronide [cytosol] + H+ [cytosol]

97. beta-glucuronidase reaction product export 4-Hydroxymethamphetamine, periplasmatic
   4-Hydroxymethamphetamine [cytosol] → 4-Hydroxymethamphetamine [periplasm]

98. 4-Hydroxymethamphetamine diffusion extracellular to periplasm
   4-Hydroxymethamphetamine [extracellular space] ⇌ 4-Hydroxymethamphetamine [periplasm]

99. 4-Hydroxypropranolol Glucuronide diffusion extracellular to periplasm
   4-Hydroxypropranolol Glucuronide [extracellular space] ⇌ 4-Hydroxypropranolol Glucuronide [periplasm]

100. Glucuronate transport in via proton symport 4-Hydroxypropranolol Glucuronide, periplasmatic
   4-Hydroxypropranolol Glucuronide [periplasm] + H+ [periplasm] → 4-Hydroxypropranolol Glucuronide [cytosol] + H+ [cytosol]

101. beta-glucuronidase reaction product export 4-Hydroxypropanolol, periplasmatic
   4-Hydroxypropanolol [cytosol] → 4-Hydroxypropanolol [periplasm]

102. 4-Hydroxypropanolol diffusion extracellular to periplasm
   4-Hydroxypropanolol [extracellular space] ⇌ 4-Hydroxypropanolol [periplasm]

103. 4-Hydroxy Triazolam Glucuronide diffusion extracellular to periplasm
   4-Hydroxy Triazolam Glucuronide [extracellular space] ⇌ 4-Hydroxy Triazolam Glucuronide [periplasm]

104. Glucuronate transport in via proton symport 4-Hydroxy Triazolam Glucuronide, periplasmatic
   4-Hydroxy Triazolam Glucuronide [periplasm] + H+ [periplasm] → 4-Hydroxy Triazolam Glucuronide [cytosol] + H+ [cytosol]

105. beta-glucuronidase reaction product export 4-Hydroxytriazolam, periplasmatic
   4-Hydroxytriazolam [cytosol] → 4-Hydroxytriazolam [periplasm]

106. 4-Hydroxytriazolam diffusion extracellular to periplasm
   4-Hydroxytriazolam [extracellular space] ⇌ 4-Hydroxytriazolam [periplasm]

107. 4-Hydroxyvoriconazole Glucuronide diffusion extracellular to periplasm
   4-Hydroxyvoriconazole Glucuronide [extracellular space] ⇌ 4-Hydroxyvoriconazole Glucuronide [periplasm]

108. Glucuronate transport in via proton symport 4-Hydroxyvoriconazole Glucuronide, periplasmatic
   4-Hydroxyvoriconazole Glucuronide [periplasm] + H+ [periplasm] → 4-Hydroxyvoriconazole Glucuronide [cytosol] + H+ [cytosol]

109. beta-glucuronidase reaction product export 4-Hydroxyvoriconazole, periplasmatic
   4-Hydroxyvoriconazole [cytosol] → 4-Hydroxyvoriconazole [periplasm]

110. 4-Hydroxyvoriconazole diffusion extracellular to periplasm
   4-Hydroxyvoriconazole [extracellular space] ⇌ 4-Hydroxyvoriconazole [periplasm]

111. 5-aminosalicylic acid (Mesalamine) diffusion extracellular to periplasm
   5-Aminosalicylic Acid (Mesalamine) [extracellular space] ⇌ 5-Aminosalicylic Acid (Mesalamine) [periplasm]

112. 5-aminosalicylic acid permease, periplasmatic
   5-Aminosalicylic Acid (Mesalamine) [periplasm] ⇌ 5-Aminosalicylic Acid (Mesalamine) [cytosol]

113. 5-Fluorouracil diffusion extracellular to periplasm
   5-Fluorouracil [extracellular space] ⇌ 5-Fluorouracil [periplasm]

114. 5-Fluorouracil transport via Faciliated Diffusion, periplasmatic
   5-Fluorouracil [periplasm] ⇌ 5-Fluorouracil [cytosol]

115. 5-Methyltetrahydrofolate diffusion extracellular to periplasm
   5-Methyltetrahydrofolate [extracellular space] ⇌ 5-Methyltetrahydrofolate [periplasm]

116. 5-hydroxy-fluvastatin-glucuronide diffusion extracellular to periplasm
   5-hydroxy-fluvastatin-glucuronide [extracellular space] ⇌ 5-hydroxy-fluvastatin-glucuronide [periplasm]

117. Glucuronate transport in via proton symport 5-hydroxy-fluvastatin-glucuronide, periplasmatic
   5-hydroxy-fluvastatin-glucuronide [periplasm] + H+ [periplasm] → 5-hydroxy-fluvastatin-glucuronide [cytosol] + H+ [cytosol]

118. beta-glucuronidase reaction product export 5-hydroxy-fluvastatin, periplasmatic
   5-hydroxy-fluvastatin [cytosol] → 5-hydroxy-fluvastatin [periplasm]

119. 5-hydroxy-fluvastatin diffusion extracellular to periplasm
   5-hydroxy-fluvastatin [extracellular space] ⇌ 5-hydroxy-fluvastatin [periplasm]

120. 5-Hydroxy-Sulfapyridine-O-Glucuronide diffusion extracellular to periplasm
   5-Hydroxy-Sulfapyridine-O-Glucuronide [extracellular space] ⇌ 5-Hydroxy-Sulfapyridine-O-Glucuronide [periplasm]

121. Glucuronate transport in via proton symport 5-Hydroxy-Sulfapyridine-O-Glucuronide, periplasmatic
   5-Hydroxy-Sulfapyridine-O-Glucuronide [periplasm] + H+ [periplasm] → 5-Hydroxy-Sulfapyridine-O-Glucuronide [cytosol] + H+ [cytosol]

122. beta-glucuronidase reaction product export 5-Hydroxy-Sulfapyridine, periplasmatic
   5-Hydroxy-Sulfapyridine [cytosol] → 5-Hydroxy-Sulfapyridine [periplasm]

123. 5-Hydroxy-Sulfapyridine diffusion extracellular to periplasm
   5-Hydroxy-Sulfapyridine [extracellular space] ⇌ 5-Hydroxy-Sulfapyridine [periplasm]

124. 6-beta-OH-gliclazide-glucuronide diffusion extracellular to periplasm
   6-beta-OH-gliclazide-glucuronide [extracellular space] ⇌ 6-beta-OH-gliclazide-glucuronide [periplasm]

125. Glucuronate transport in via proton symport 6-beta-OH-gliclazide-glucuronide, periplasmatic
   6-beta-OH-gliclazide-glucuronide [periplasm] + H+ [periplasm] → 6-beta-OH-gliclazide-glucuronide [cytosol] + H+ [cytosol]

126. beta-glucuronidase reaction product export 6-beta-OH-gliclazide, periplasmatic
   6-beta-OH-gliclazide [cytosol] → 6-beta-OH-gliclazide [periplasm]

127. 6-beta-OH-gliclazide diffusion extracellular to periplasm
   6-beta-OH-gliclazide [extracellular space] ⇌ 6-beta-OH-gliclazide [periplasm]

128. 6-hydroxy-fluvastatin-glucuronide diffusion extracellular to periplasm
   6-hydroxy-fluvastatin-glucuronide [extracellular space] ⇌ 6-hydroxy-fluvastatin-glucuronide [periplasm]

129. Glucuronate transport in via proton symport 6-hydroxy-fluvastatin-glucuronide, periplasmatic
   6-hydroxy-fluvastatin-glucuronide [periplasm] + H+ [periplasm] → 6-hydroxy-fluvastatin-glucuronide [cytosol] + H+ [cytosol]

130. beta-glucuronidase reaction product export 6-hydroxy-fluvastatin, periplasmatic
   6-hydroxy-fluvastatin [cytosol] → 6-hydroxy-fluvastatin [periplasm]

131. 6-hydroxy-fluvastatin diffusion extracellular to periplasm
   6-hydroxy-fluvastatin [extracellular space] ⇌ 6-hydroxy-fluvastatin [periplasm]

132. 7-Aminoclonazepam diffusion extracellular to periplasm
   7-Aminoclonazepam [extracellular space] ⇌ 7-Aminoclonazepam [periplasm]

133. 7-beta-OH-gliclazide-glucuronide diffusion extracellular to periplasm
   7-beta-OH-gliclazide-glucuronide [extracellular space] ⇌ 7-beta-OH-gliclazide-glucuronide [periplasm]

134. Glucuronate transport in via proton symport (in),7-beta-OH-gliclazide-glucuronide, periplasmatic
   7-beta-OH-gliclazide-glucuronide [periplasm] + H+ [periplasm] → 7-beta-OH-gliclazide-glucuronide [cytosol] + H+ [cytosol]

135. beta-glucuronidase reaction product export,7-beta-OH-gliclazide, periplasmatic
   7-beta-OH-gliclazide [cytosol] → 7-beta-OH-gliclazide [periplasm]

136. 7-beta-OH-gliclazide diffusion extracellular to periplasm
   7-beta-OH-gliclazide [extracellular space] ⇌ 7-beta-OH-gliclazide [periplasm]

137. 7-Dehydrochenodeoxycholate diffusion extracellular to periplasm
   7-Dehydrochenodeoxycholate [extracellular space] ⇌ 7-Dehydrochenodeoxycholate [periplasm]

138. 3alpha,12alpha-Dihydroxy-7-oxo-5beta-cholanate diffusion extracellular to periplasm
   3alpha,12alpha-Dihydroxy-7-oxo-5beta-cholanate [extracellular space] ⇌ 3alpha,12alpha-Dihydroxy-7-oxo-5beta-cholanate [periplasm]

139. Bile acid transport, 7-Dehydrocholate, periplasmatic
   3alpha,12alpha-Dihydroxy-7-oxo-5beta-cholanate [periplasm] + H+ [periplasm] ⇌ 3alpha,12alpha-Dihydroxy-7-oxo-5beta-cholanate [cytosol] + H+ [cytosol]

140. 7-hydroxy-Efavirenz Glucuronide diffusion extracellular to periplasm
   7-hydroxy-Efavirenz Glucuronide [extracellular space] ⇌ 7-hydroxy-Efavirenz Glucuronide [periplasm]

141. Glucuronate transport in via proton symport 7-hydroxy-Efavirenz Glucuronide, periplasmatic
   7-hydroxy-Efavirenz Glucuronide [periplasm] + H+ [periplasm] → 7-hydroxy-Efavirenz Glucuronide [cytosol] + H+ [cytosol]

142. beta-glucuronidase reaction product export 7-hydroxy-Efavirenz, periplasmatic
   7-hydroxy-Efavirenz [cytosol] → 7-hydroxy-Efavirenz [periplasm]

143. 7-hydroxy-Efavirenz diffusion extracellular to periplasm
   7-hydroxy-Efavirenz [extracellular space] ⇌ 7-hydroxy-Efavirenz [periplasm]

144. 8,14-Dihydroxyefavirenz Glucuronide diffusion extracellular to periplasm
   8,14-Dihydroxyefavirenz Glucuronide [extracellular space] ⇌ 8,14-Dihydroxyefavirenz Glucuronide [periplasm]

145. Glucuronate transport in via proton symport 8 14-Dihydroxyefavirenz Glucuronide, periplasmatic
   8,14-Dihydroxyefavirenz Glucuronide [periplasm] + H+ [periplasm] → 8,14-Dihydroxyefavirenz Glucuronide [cytosol] + H+ [cytosol]

146. beta-glucuronidase reaction product export 8 14-Dihydroxyefavirenz, periplasmatic
   8,14-Dihydroxyefavirenz [cytosol] → 8,14-Dihydroxyefavirenz [periplasm]

147. 8,14-Dihydroxyefavirenz diffusion extracellular to periplasm
   8,14-Dihydroxyefavirenz [extracellular space] ⇌ 8,14-Dihydroxyefavirenz [periplasm]

148. 8-hydroxy-Efavirenz Glucuronide diffusion extracellular to periplasm
   8-hydroxy-Efavirenz Glucuronide [extracellular space] ⇌ 8-hydroxy-Efavirenz Glucuronide [periplasm]

149. Glucuronate transport in via proton symport 8-hydroxy-Efavirenz Glucuronide, periplasmatic
   8-hydroxy-Efavirenz Glucuronide [periplasm] + H+ [periplasm] → 8-hydroxy-Efavirenz Glucuronide [cytosol] + H+ [cytosol]

150. beta-glucuronidase reaction product export 8-hydroxy-Efavirenz, periplasmatic
   8-hydroxy-Efavirenz [cytosol] → 8-hydroxy-Efavirenz [periplasm]

151. 8-hydroxy-Efavirenz diffusion extracellular to periplasm
   8-hydroxy-Efavirenz [extracellular space] ⇌ 8-hydroxy-Efavirenz [periplasm]

152. N-Acetyl-5-Aminosalicylic Acid permease, periplasmatic
   N-Acetyl-5-Aminosalicylic Acid [cytosol] ⇌ N-Acetyl-5-Aminosalicylic Acid [periplasm]

153. N-Acetyl-5-Aminosalicylic Acid diffusion extracellular to periplasm
   N-Acetyl-5-Aminosalicylic Acid [extracellular space] ⇌ N-Acetyl-5-Aminosalicylic Acid [periplasm]

154. acetoacetate diffusion extracellular to periplasm
   Acetoacetate [extracellular space] ⇌ Acetoacetate [periplasm]

155. Acetoacetate Transport via Proton Symport, periplasmatic
   Acetoacetate [periplasm] + H+ [periplasm] ⇌ Acetoacetate [cytosol] + H+ [cytosol]

156. acetaldehyde diffusion extracellular to periplasm
   Acetaldehyde [extracellular space] ⇌ Acetaldehyde [periplasm]

157. Acetaldehyde Reversible Transport, periplasmatic
   Acetaldehyde [periplasm] ⇌ Acetaldehyde [cytosol]

158. N-acetyl-D-glucosamine diffusion extracellular to periplasm
   N-acetyl-D-glucosamine [extracellular space] ⇌ N-acetyl-D-glucosamine [periplasm]

159. N-Acetyl-D-glucosamine transport via PEP:Pyr PTS, periplasmatic
   N-acetyl-D-glucosamine [periplasm] + Phosphoenolpyruvate [cytosol] → N-acetyl-D-glucosamine 6-phosphate(2-) [cytosol] + Pyruvate [cytosol]

160. N-Acetylisoniazid permease, periplasmatic
   N-Acetylisoniazid [cytosol] ⇌ N-Acetylisoniazid [periplasm]

161. N-Acetylisoniazid diffusion extracellular to periplasm
   N-Acetylisoniazid [extracellular space] ⇌ N-Acetylisoniazid [periplasm]

162. Acetaminophen glucuronide diffusion extracellular to periplasm
   Acetaminophen glucuronide [extracellular space] ⇌ Acetaminophen glucuronide [periplasm]

163. Glucuronate transport in via proton symport Acetaminophen glucuronide, periplasmatic
   Acetaminophen glucuronide [periplasm] + H+ [periplasm] → Acetaminophen glucuronide [cytosol] + H+ [cytosol]

164. Acetaminophen Glucuronide diffusion extracellular to periplasm
   Acetaminophen Glucuronide [extracellular space] ⇌ Acetaminophen Glucuronide [periplasm]

165. Glucuronate transport in via proton symport Acetaminophen Glucuronide, periplasmatic
   Acetaminophen Glucuronide [periplasm] + H+ [periplasm] → Acetaminophen Glucuronide [cytosol] + H+ [cytosol]

166. beta-glucuronidase reaction product export Acetaminophen, periplasmatic
   acetaminophen/ paracetamol [cytosol] → acetaminophen/ paracetamol [periplasm]

167. acetaminophen/ paracetamol diffusion extracellular to periplasm
   acetaminophen/ paracetamol [extracellular space] ⇌ acetaminophen/ paracetamol [periplasm]

168. Acetyl 4-Aminobenzoylglycine Glucuronide diffusion extracellular to periplasm
   Acetyl 4-Aminobenzoylglycine Glucuronide [extracellular space] ⇌ Acetyl 4-Aminobenzoylglycine Glucuronide [periplasm]

169. Glucuronate transport in via proton symport Acetyl 4-Aminobenzoylglycine Glucuronide, periplasmatic
   Acetyl 4-Aminobenzoylglycine Glucuronide [periplasm] + H+ [periplasm] → Acetyl 4-Aminobenzoylglycine Glucuronide [cytosol] + H+ [cytosol]

170. beta-glucuronidase reaction product export Acetyl 4-Aminobenzoylglycine, periplasmatic
   Acetyl 4-Aminobenzoylglycine [cytosol] → Acetyl 4-Aminobenzoylglycine [periplasm]

171. Acetyl 4-Aminobenzoylglycine diffusion extracellular to periplasm
   Acetyl 4-Aminobenzoylglycine [extracellular space] ⇌ Acetyl 4-Aminobenzoylglycine [periplasm]

172. acetate diffusion extracellular to periplasm
   Acetate [extracellular space] ⇌ Acetate [periplasm]

173. acetate transporter, periplasmatic
   Acetate [periplasm] ⇌ Acetate [cytosol]

174. Adenosine diffusion extracellular to periplasm
   Adenosine [extracellular space] ⇌ Adenosine [periplasm]

175. Adenosine Transport Cnt3, periplasmatic
   Adenosine [periplasm] + H+ [periplasm] ⇌ Adenosine [cytosol] + H+ [cytosol]

176. Adenosylcobalamin diffusion extracellular to periplasm
   Adenosylcobalamin [extracellular space] ⇌ Adenosylcobalamin [periplasm]

177. Adenosylcobalamin transport via ABC system, periplasmatic
   Adenosylcobalamin [periplasm] + ATP [cytosol] + H2O [cytosol] → Adenosylcobalamin [cytosol] + ADP [cytosol] + H+ [cytosol] + phosphate [cytosol]

178. Release of B12 by SIMPle Diffusion, periplasmatic
   Adenosylcobalamin [cytosol] → Adenosylcobalamin [periplasm]

179. 2-Oxoglutarate diffusion extracellular to periplasm
   2-Oxoglutarate [extracellular space] ⇌ 2-Oxoglutarate [periplasm]

180. 2-oxoglutarate reversible transport via symport, periplasmatic
   2-Oxoglutarate [periplasm] + H+ [periplasm] ⇌ 2-Oxoglutarate [cytosol] + H+ [cytosol]

181. L-alanyl-L-aspartate diffusion extracellular to periplasm
   L-alanyl-L-aspartate [extracellular space] ⇌ L-alanyl-L-aspartate [periplasm]

182. L-alanyl-L-aspartate transport via ABC system, periplasmatic
   L-alanyl-L-aspartate [periplasm] + ATP [cytosol] + H2O [cytosol] → ADP [cytosol] + L-alanyl-L-aspartate [cytosol] + H+ [cytosol] + phosphate [cytosol]

183. L-alanyl-L-glutamine diffusion extracellular to periplasm
   L-alanyl-L-glutamine [extracellular space] ⇌ L-alanyl-L-glutamine [periplasm]

184. L-alanyl-L-glutamine transport via ABC system, periplasmatic
   L-alanyl-L-glutamine [periplasm] + ATP [cytosol] + H2O [cytosol] → ADP [cytosol] + L-alanyl-L-glutamine [cytosol] + H+ [cytosol] + phosphate [cytosol]

185. L-alanyl-L-glutamate diffusion extracellular to periplasm
   L-alanyl-L-glutamate [extracellular space] ⇌ L-alanyl-L-glutamate [periplasm]

186. L-alanyl-L-glutamate transport via ABC system, periplasmatic
   L-alanyl-L-glutamate [periplasm] + ATP [cytosol] + H2O [cytosol] → ADP [cytosol] + L-alanyl-L-glutamate [cytosol] + H+ [cytosol] + phosphate [cytosol]

187. L-alanylglycine diffusion extracellular to periplasm
   L-alanylglycine [extracellular space] ⇌ L-alanylglycine [periplasm]

188. L-alanylglycine transport via ABC system, periplasmatic
   L-alanylglycine [periplasm] + ATP [cytosol] + H2O [cytosol] → ADP [cytosol] + L-alanylglycine [cytosol] + H+ [cytosol] + phosphate [cytosol]

189. L-alanyl-L-histidine diffusion extracellular to periplasm
   L-alanyl-L-histidine [extracellular space] ⇌ L-alanyl-L-histidine [periplasm]

190. L-alanyl-L-histidine transport via ABC system, periplasmatic
   L-alanyl-L-histidine [periplasm] + ATP [cytosol] + H2O [cytosol] → ADP [cytosol] + L-alanyl-L-histidine [cytosol] + H+ [cytosol] + phosphate [cytosol]

191. L-alanyl-L-leucine diffusion extracellular to periplasm
   L-alanyl-L-leucine [extracellular space] ⇌ L-alanyl-L-leucine [periplasm]

192. L-alanyl-L-leucine transport via ABC system, periplasmatic
   L-alanyl-L-leucine [periplasm] + ATP [cytosol] + H2O [cytosol] → ADP [cytosol] + L-alanyl-L-leucine [cytosol] + H+ [cytosol] + phosphate [cytosol]

193. L-alanyl-L-threonine diffusion extracellular to periplasm
   L-alanyl-L-threonine [extracellular space] ⇌ L-alanyl-L-threonine [periplasm]

194. L-alanyl-L-threonine transport via ABC system, periplasmatic
   L-alanyl-L-threonine [periplasm] + ATP [cytosol] + H2O [cytosol] → ADP [cytosol] + L-alanyl-L-threonine [cytosol] + H+ [cytosol] + phosphate [cytosol]

195. D-alanine diffusion extracellular to periplasm
   D-alanine [extracellular space] ⇌ D-alanine [periplasm]

196. D-Alanine Transport via Proton Symport, periplasmatic
   D-alanine [periplasm] + H+ [periplasm] ⇌ D-alanine [cytosol] + H+ [cytosol]

197. L-alanine diffusion extracellular to periplasm
   L-alanine [extracellular space] ⇌ L-alanine [periplasm]

198. Transport of Alanine via Pat4, periplasmatic
   L-alanine [periplasm] ⇌ L-alanine [cytosol]

199. L-alanine transport in via proton symport, periplasmatic
   L-alanine [periplasm] + H+ [periplasm] → L-alanine [cytosol] + H+ [cytosol]

200. Allantoin diffusion extracellular to periplasm
   Allantoin [extracellular space] ⇌ Allantoin [periplasm]

201. Allatoin transport in via proton symport, periplasmatic
   Allantoin [periplasm] + H+ [periplasm] ⇌ Allantoin [cytosol] + H+ [cytosol]

202. 4-Hydroxyalprazolam Glucuronide diffusion extracellular to periplasm
   4-Hydroxyalprazolam Glucuronide [extracellular space] ⇌ 4-Hydroxyalprazolam Glucuronide [periplasm]

203. Glucuronate transport in via proton symport 4-Hydroxyalprazolam Glucuronide, periplasmatic
   4-Hydroxyalprazolam Glucuronide [periplasm] + H+ [periplasm] → 4-Hydroxyalprazolam Glucuronide [cytosol] + H+ [cytosol]

204. beta-glucuronidase reaction product export 4-Hydroxyalprazolam, periplasmatic
   4-Hydroxyalprazolam [cytosol] → 4-Hydroxyalprazolam [periplasm]

205. 4-Hydroxyalprazolam diffusion extracellular to periplasm
   4-Hydroxyalprazolam [extracellular space] ⇌ 4-Hydroxyalprazolam [periplasm]

206. Alpha-Hydroxyalprazolam Glucuronide diffusion extracellular to periplasm
   Alpha-Hydroxyalprazolam Glucuronide [extracellular space] ⇌ Alpha-Hydroxyalprazolam Glucuronide [periplasm]

207. Glucuronate transport in via proton symport Alpha-Hydroxyalprazolam Glucuronide, periplasmatic
   Alpha-Hydroxyalprazolam Glucuronide [periplasm] + H+ [periplasm] → Alpha-Hydroxyalprazolam Glucuronide [cytosol] + H+ [cytosol]

208. beta-glucuronidase reaction product export Alpha-Hydroxyalprazolam, periplasmatic
   Alpha-Hydroxyalprazolam [cytosol] → Alpha-Hydroxyalprazolam [periplasm]

209. Alpha-Hydroxyalprazolam diffusion extracellular to periplasm
   Alpha-Hydroxyalprazolam [extracellular space] ⇌ Alpha-Hydroxyalprazolam [periplasm]

210. Desmethylalfentanil Glucuronide (AM14 Glucuronide) diffusion extracellular to periplasm
   Desmethylalfentanil Glucuronide (AM14 Glucuronide) [extracellular space] ⇌ Desmethylalfentanil Glucuronide (AM14 Glucuronide) [periplasm]

211. Glucuronate transport in via proton symport Desmethylalfentanil Glucuronide (AM14 Glucuronide), periplasmatic
   Desmethylalfentanil Glucuronide (AM14 Glucuronide) [periplasm] + H+ [periplasm] → Desmethylalfentanil Glucuronide (AM14 Glucuronide) [cytosol] + H+ [cytosol]

212. beta-glucuronidase reaction product export Desmethylalfentanil (AM14), periplasmatic
   Desmethylalfentanil (AM14) [cytosol] → Desmethylalfentanil (AM14) [periplasm]

213. Desmethylalfentanil (AM14) diffusion extracellular to periplasm
   Desmethylalfentanil (AM14) [extracellular space] ⇌ Desmethylalfentanil (AM14) [periplasm]

214. beta-glucuronidase reaction product export AM1c (cyclosporine), periplasmatic
   AM1c (cyclosporine) [cytosol] → AM1c (cyclosporine) [periplasm]